SRR9275512.asm1 (Gibbons-Lab/2021_microbiome_course_data): Transport, Inner Membrane (part 2 of 2)
Organism: an organism or community that the file does not name
201 reactions and 101 genes.
The model file names no subsystems; reactions are grouped by the subsystem or pathway that their identifiers have in BiGG, VMH, KEGG or MetaCyc, so a group may be only a fragment of its pathway.

102. Ornithine transport via ABC system (periplasm), EC 3.6.3.21
   ATP [cytosol] + H2O [cytosol] + Ornithine [periplasm] → ADP [cytosol] + H+ [cytosol] + Ornithine [cytosol] + Phosphate [cytosol]
   Genes: k141_31_54 or (k141_23_42 and k141_31_54) or (k141_23_42 and k141_43_82) or (k141_23_44 and k141_43_82) or (k141_23_44 and k141_31_54 and k141_31_55) or (k141_23_42 and k141_31_24 and k141_31_25 and k141_31_27)
   Rhea 29883, 29884; MetaNetX MNXR102222

103. Phosphatidate transport via ABC system (n-C12:0, periplasm)
   ATP [cytosol] + H2O [cytosol] + 1,2-didodecanoyl-sn-glycerol 3-phosphate [cytosol] → ADP [cytosol] + H+ [cytosol] + 1,2-didodecanoyl-sn-glycerol 3-phosphate [periplasm] + Phosphate [cytosol]
   Genes: k141_38_14
   MetaNetX MNXR102304

104. Phosphatidate transport via ABC system (n-C14:0, periplasm)
   ATP [cytosol] + H2O [cytosol] + 1,2-ditetradecanoyl-sn-glycerol 3-phosphate [cytosol] → ADP [cytosol] + H+ [cytosol] + 1,2-ditetradecanoyl-sn-glycerol 3-phosphate [periplasm] + Phosphate [cytosol]
   Genes: k141_38_14
   MetaNetX MNXR102305

105. Phosphatidate transport via ABC system (n-C14:1, periplasm)
   ATP [cytosol] + H2O [cytosol] + 1,2-ditetradec-7-enoyl-sn-glycerol 3-phosphate [cytosol] → ADP [cytosol] + H+ [cytosol] + 1,2-ditetradec-7-enoyl-sn-glycerol 3-phosphate [periplasm] + Phosphate [cytosol]
   Genes: k141_38_14
   MetaNetX MNXR102306

106. Phosphatidate transport via ABC system (n-C16:0, periplasm)
   ATP [cytosol] + H2O [cytosol] + 1,2-dihexadecanoyl-sn-glycerol 3-phosphate [cytosol] → ADP [cytosol] + H+ [cytosol] + 1,2-dihexadecanoyl-sn-glycerol 3-phosphate [periplasm] + Phosphate [cytosol]
   Genes: k141_38_14
   MetaNetX MNXR102307

107. Phosphatidate transport via ABC system (n-C16:1, periplasm)
   ATP [cytosol] + H2O [cytosol] + 1,2-dihexadec-9-enoyl-sn-glycerol 3-phosphate [cytosol] → ADP [cytosol] + H+ [cytosol] + 1,2-dihexadec-9-enoyl-sn-glycerol 3-phosphate [periplasm] + Phosphate [cytosol]
   Genes: k141_38_14
   MetaNetX MNXR102308

108. Phosphatidate transport via ABC system (n-C18:0, periplasm)
   ATP [cytosol] + H2O [cytosol] + 1,2-dioctadecanoyl-sn-glycerol 3-phosphate [cytosol] → ADP [cytosol] + H+ [cytosol] + 1,2-dioctadecanoyl-sn-glycerol 3-phosphate [periplasm] + Phosphate [cytosol]
   Genes: k141_38_14
   MetaNetX MNXR102309

109. Phosphatidate transport via ABC system (n-C18:1, periplasm)
   ATP [cytosol] + H2O [cytosol] + 1,2-dioctadec-11-enoyl-sn-glycerol 3-phosphate [cytosol] → ADP [cytosol] + H+ [cytosol] + 1,2-dioctadec-11-enoyl-sn-glycerol 3-phosphate [periplasm] + Phosphate [cytosol]
   Genes: k141_38_14
   MetaNetX MNXR102310

110. Phosphatidylethanolamine transport via ABC system (n-C12:0, periplasm)
   ATP [cytosol] + H2O [cytosol] + Phosphatidylethanolamine (didodecanoyl, n-C12:0) [cytosol] → ADP [cytosol] + H+ [cytosol] + Phosphatidylethanolamine (didodecanoyl, n-C12:0) [periplasm] + Phosphate [cytosol]
   Genes: k141_38_14
   MetaNetX MNXR102441

111. Phosphatidylethanolamine transport via ABC system (n-C14:0, periplasm)
   ATP [cytosol] + H2O [cytosol] + Phosphatidylethanolamine (ditetradecanoyl, n-C14:0) [cytosol] → ADP [cytosol] + H+ [cytosol] + Phosphatidylethanolamine (ditetradecanoyl, n-C14:0) [periplasm] + Phosphate [cytosol]
   Genes: k141_38_14
   MetaNetX MNXR102442

112. Phosphatidylethanolamine transport via ABC system (n-C14:1, periplasm)
   ATP [cytosol] + H2O [cytosol] + Phosphatidylethanolamine (ditetradec-7-enoyl, n-C14:1) [cytosol] → ADP [cytosol] + H+ [cytosol] + Phosphatidylethanolamine (ditetradec-7-enoyl, n-C14:1) [periplasm] + Phosphate [cytosol]
   Genes: k141_38_14
   MetaNetX MNXR102443

113. Phosphatidylethanolamine transport via ABC system (n-C16:0, periplasm)
   ATP [cytosol] + H2O [cytosol] + Phosphatidylethanolamine (dihexadecanoyl, n-C16:0) [cytosol] → ADP [cytosol] + H+ [cytosol] + Phosphatidylethanolamine (dihexadecanoyl, n-C16:0) [periplasm] + Phosphate [cytosol]
   Genes: k141_38_14
   MetaNetX MNXR102444

114. Phosphatidylethanolamine transport via ABC system (n-C16:1, periplasm)
   ATP [cytosol] + H2O [cytosol] + Phosphatidylethanolamine (dihexadec-9enoyl, n-C16:1) [cytosol] → ADP [cytosol] + H+ [cytosol] + Phosphatidylethanolamine (dihexadec-9enoyl, n-C16:1) [periplasm] + Phosphate [cytosol]
   Genes: k141_38_14
   MetaNetX MNXR102445

115. Phosphatidylethanolamine transport via ABC system (n-C18:0, periplasm)
   ATP [cytosol] + H2O [cytosol] + Phosphatidylethanolamine (dioctadecanoyl, n-C18:0) [cytosol] → ADP [cytosol] + H+ [cytosol] + Phosphatidylethanolamine (dioctadecanoyl, n-C18:0) [periplasm] + Phosphate [cytosol]
   Genes: k141_38_14
   MetaNetX MNXR102450

116. Phosphatidylethanolamine transport via ABC system (n-C18:1, periplasm)
   ATP [cytosol] + H2O [cytosol] + Phosphatidylethanolamine (dioctadec-11-enoyl, n-C18:1) [cytosol] → ADP [cytosol] + H+ [cytosol] + Phosphatidylethanolamine (dioctadec-11-enoyl, n-C18:1) [periplasm] + Phosphate [cytosol]
   Genes: k141_38_14
   MetaNetX MNXR102459

117. Phosphatidylglycerol transport via ABC system (n-C12:0, periplasm)
   ATP [cytosol] + H2O [cytosol] + Phosphatidylglycerol (didodecanoyl, n-C12:0) [cytosol] → ADP [cytosol] + H+ [cytosol] + Phosphatidylglycerol (didodecanoyl, n-C12:0) [periplasm] + Phosphate [cytosol]
   Genes: k141_38_14
   MetaNetX MNXR102516

118. Phosphatidylglycerol transport via ABC system (n-C14:0, periplasm)
   ATP [cytosol] + H2O [cytosol] + Phosphatidylglycerol (ditetradecanoyl, n-C14:0) [cytosol] → ADP [cytosol] + H+ [cytosol] + Phosphatidylglycerol (ditetradecanoyl, n-C14:0) [periplasm] + Phosphate [cytosol]
   Genes: k141_38_14
   MetaNetX MNXR102517

119. Phosphatidylglycerol transport via ABC system (n-C14:1, periplasm)
   ATP [cytosol] + H2O [cytosol] + Phosphatidylglycerol (ditetradec-7-enoyl, n-C14:1) [cytosol] → ADP [cytosol] + H+ [cytosol] + Phosphatidylglycerol (ditetradec-7-enoyl, n-C14:1) [periplasm] + Phosphate [cytosol]
   Genes: k141_38_14
   MetaNetX MNXR102518

120. Phosphatidylglycerol transport via ABC system (n-C16:0, periplasm)
   ATP [cytosol] + H2O [cytosol] + Phosphatidylglycerol (dihexadecanoyl, n-C16:0) [cytosol] → ADP [cytosol] + H+ [cytosol] + Phosphatidylglycerol (dihexadecanoyl, n-C16:0) [periplasm] + Phosphate [cytosol]
   Genes: k141_38_14
   MetaNetX MNXR102519

121. Phosphatidylglycerol transport via ABC system (n-C16:1, periplasm)
   ATP [cytosol] + H2O [cytosol] + Phosphatidylglycerol (dihexadec-9-enoyl, n-C16:1) [cytosol] → ADP [cytosol] + H+ [cytosol] + Phosphatidylglycerol (dihexadec-9-enoyl, n-C16:1) [periplasm] + Phosphate [cytosol]
   Genes: k141_38_14
   MetaNetX MNXR102520

122. Phosphatidylglycerol transport via ABC system (n-C18:0, periplasm)
   ATP [cytosol] + H2O [cytosol] + Phosphatidylglycerol (dioctadecanoyl, n-C18:0) [cytosol] → ADP [cytosol] + H+ [cytosol] + Phosphatidylglycerol (dioctadecanoyl, n-C18:0) [periplasm] + Phosphate [cytosol]
   Genes: k141_38_14
   MetaNetX MNXR102521

123. Phosphatidylglycerol transport via ABC system (n-C18:1, periplasm)
   ATP [cytosol] + H2O [cytosol] + Phosphatidylglycerol (dioctadec-11-enoyl, n-C18:1) [cytosol] → ADP [cytosol] + H+ [cytosol] + Phosphatidylglycerol (dioctadec-11-enoyl, n-C18:1) [periplasm] + Phosphate [cytosol]
   Genes: k141_38_14
   MetaNetX MNXR102524

124. Phosphatidylglycerophosphate transport via ABC system (n-C12:0, periplasm)
   ATP [cytosol] + H2O [cytosol] + Phosphatidylglycerophosphate (didodecanoyl, n-C12:0) [cytosol] → ADP [cytosol] + H+ [cytosol] + Phosphatidylglycerophosphate (didodecanoyl, n-C12:0) [periplasm] + Phosphate [cytosol]
   Genes: k141_38_14
   MetaNetX MNXR102550

125. Phosphatidylglycerophosphate transport via ABC system (n-C14:0, periplasm)
   ATP [cytosol] + H2O [cytosol] + Phosphatidylglycerophosphate (ditetradecanoyl, n-C14:0) [cytosol] → ADP [cytosol] + H+ [cytosol] + Phosphatidylglycerophosphate (ditetradecanoyl, n-C14:0) [periplasm] + Phosphate [cytosol]
   Genes: k141_38_14
   MetaNetX MNXR102551

126. Phosphatidylglycerophosphate transport via ABC system (n-C14:1, periplasm)
   ATP [cytosol] + H2O [cytosol] + Phosphatidylglycerophosphate (ditetradec-7-enoyl, n-C14:1) [cytosol] → ADP [cytosol] + H+ [cytosol] + Phosphatidylglycerophosphate (ditetradec-7-enoyl, n-C14:1) [periplasm] + Phosphate [cytosol]
   Genes: k141_38_14
   MetaNetX MNXR102552

127. Phosphatidylglycerophosphate transport via ABC system (n-C16:0, periplasm)
   ATP [cytosol] + H2O [cytosol] + Phosphatidylglycerophosphate (dihexadecanoyl, n-C16:0) [cytosol] → ADP [cytosol] + H+ [cytosol] + Phosphatidylglycerophosphate (dihexadecanoyl, n-C16:0) [periplasm] + Phosphate [cytosol]
   Genes: k141_38_14
   MetaNetX MNXR102553

128. Phosphatidylglycerophosphate transport via ABC system (n-C16:1, periplasm)
   ATP [cytosol] + H2O [cytosol] + Phosphatidylglycerophosphate (dihexadec-9-enoyl, n-C16:1) [cytosol] → ADP [cytosol] + H+ [cytosol] + Phosphatidylglycerophosphate (dihexadec-9-enoyl, n-C16:1) [periplasm] + Phosphate [cytosol]
   Genes: k141_38_14
   MetaNetX MNXR102554

129. Phosphatidylglycerophosphate transport via ABC system (n-C18:0, periplasm)
   ATP [cytosol] + H2O [cytosol] + Phosphatidylglycerophosphate (dioctadecanoyl, n-C18:0) [cytosol] → ADP [cytosol] + H+ [cytosol] + Phosphatidylglycerophosphate (dioctadecanoyl, n-C18:0) [periplasm] + Phosphate [cytosol]
   Genes: k141_38_14
   MetaNetX MNXR102555

130. Phosphatidylglycerophosphate transport via ABC system (n-C18:1, periplasm)
   ATP [cytosol] + H2O [cytosol] + Phosphatidylglycerophosphate (dioctadec-11-enoyl, n-C18:1) [cytosol] → ADP [cytosol] + H+ [cytosol] + Phosphatidylglycerophosphate (dioctadec-11-enoyl, n-C18:1) [periplasm] + Phosphate [cytosol]
   Genes: k141_38_14
   MetaNetX MNXR102558

131. Na+/Propionate symporter (periplasm)
   Sodium [periplasm] + Propionate (n-C3:0) [periplasm] → Sodium [cytosol] + Propionate (n-C3:0) [cytosol]
   Genes: k141_0_35
   MetaNetX MNXR103093

132. L-proline transport via ABC system (periplasm)
   ATP [cytosol] + H2O [cytosol] + L-Proline [periplasm] → ADP [cytosol] + H+ [cytosol] + Phosphate [cytosol] + L-Proline [cytosol]
   Genes: k141_31_20 or k141_38_36 or (k141_23_43 and k141_23_45 and k141_31_26) or (k141_0_78 and k141_0_79 and k141_0_80 and k141_0_81 and k141_31_85)
   Rhea 29815, 29816; MetaNetX MNXR103210

133. L-proline reversible transport via proton symport (periplasm)
   H+ [periplasm] + L-Proline [periplasm] → H+ [cytosol] + L-Proline [cytosol]
   Genes: k141_0_109
   Rhea 28963, 28964; MetaNetX MNXR103211

134. Na+/Proline-L symporter (periplasm)
   Sodium [periplasm] + L-Proline [periplasm] → Sodium [cytosol] + L-Proline [cytosol]
   Genes: k141_0_35
   Rhea 28967, 28968; MetaNetX MNXR103197

135. Putrescine transport via ABC system (periplasm), EC 3.6.3.31
   ATP [cytosol] + H2O [cytosol] + Putrescine [periplasm] → ADP [cytosol] + H+ [cytosol] + Phosphate [cytosol] + Putrescine [cytosol]
   Genes: k141_26_90 or k141_31_339 or k141_31_62 or k141_39_224 or k141_40_24 or k141_41_11 or (k141_20_5 and k141_31_339)
   Rhea 29995, 29996; MetaNetX MNXR103338

136. Putrescine transport in via proton symport
   H+ [periplasm] + Putrescine [periplasm] → H+ [cytosol] + Putrescine [cytosol]
   Genes: k141_31_36
   Rhea 28891, 28892; MetaNetX MNXR103340

137. Quinate transport (periplasm)
   Quinate [periplasm] ⇌ Quinate [cytosol]
   Rhea 35195, 35196; MetaNetX MNXR103397

138. Quinateproton symport transport
   H+ [periplasm] + Quinate [periplasm] → H+ [cytosol] + Quinate [cytosol]
   Genes: k141_0_92
   MetaNetX MNXR103399

139. R 3 Hydroxy acid transport diffusion C101   periplasm
   3 Hydroxy 4Z decenic acid [periplasm] ⇌ 3 Hydroxy 4Z decenic acid [cytosol]

140. R 3 Hydroxy acid transport diffusion C80   periplasm
   3 hydroxyoctanoic acid [periplasm] ⇌ 3 hydroxyoctanoic acid [cytosol]

141. D-ribose transport via ABC system (periplasm), EC 3.6.3.17
   ATP [cytosol] + H2O [cytosol] + D-Ribose [periplasm] → ADP [cytosol] + H+ [cytosol] + Phosphate [cytosol] + D-Ribose [cytosol]
   Genes: k141_31_125 or k141_39_181 or k141_39_237 or k141_43_127
   Rhea 29903, 29904; MetaNetX MNXR104034

142. Salmochelin S4 transport via ABC system periplasm
   ATP [cytosol] + H2O [cytosol] + Salmochelin-S4 [cytosol] → ADP [cytosol] + H+ [cytosol] + Phosphate [cytosol] + Salmochelin-S4 [periplasm]
   Genes: k141_38_15
   MetaNetX MNXR104260

143. L-serine via sodium symport (periplasm)
   Sodium [periplasm] + L-Serine [periplasm] → Sodium [cytosol] + L-Serine [cytosol]
   Genes: k141_31_51
   Rhea 29575, 29576; MetaNetX MNXR104346

144. Shikimate transport in via proton symport (periplasm)
   H+ [periplasm] + Shikimate [periplasm] → H+ [cytosol] + Shikimate [cytosol]
   Genes: k141_0_92
   Rhea 28971, 28972; MetaNetX MNXR104393

145. Sulfite transport via ABC system (periplasm)
   ATP [cytosol] + H2O [cytosol] + Sulfite [periplasm] → ADP [cytosol] + H+ [cytosol] + Phosphate [cytosol] + Sulfite [cytosol]
   Genes: k141_31_339 or (k141_0_100 and k141_26_90 and k141_38_50)
   MetaNetX MNXR104458

146. Sucrose transport via PEP:Pyr  (periplasm)
   Phosphoenolpyruvate [cytosol] + Sucrose [periplasm] → Pyruvate [cytosol] + Sucrose 6-phosphate [cytosol]
   Genes: k141_31_363
   MetaNetX MNXR104643

147. L-threonine transport via ABC system (periplasm)
   ATP [cytosol] + H2O [cytosol] + L-Threonine [periplasm] → ADP [cytosol] + H+ [cytosol] + Phosphate [cytosol] + L-Threonine [cytosol]
   Genes: k141_31_81 and k141_31_82 and k141_31_83 and k141_31_84
   MetaNetX MNXR104849

148. L-threonine  via sodium symport (periplasm)
   Sodium [periplasm] + L-Threonine [periplasm] → Sodium [cytosol] + L-Threonine [cytosol]
   Genes: k141_31_51
   MetaNetX MNXR104842

149. Trinitrotoluene transport via diffusion  periplasm to cytosol  irreversible
   2 4 6 Trinitrotoluene [periplasm] → 2 4 6 Trinitrotoluene [cytosol]

150. Trehalose transport via PEP:Pyr PTS (periplasm), EC 2.7.1.69
   Phosphoenolpyruvate [cytosol] + Trehalose [periplasm] → Pyruvate [cytosol] + Alpha,alpha'-Trehalose 6-phosphate [cytosol]
   Genes: k141_31_164 or k141_31_363
   MetaNetX MNXR104931

151. UHBZ1t LPAREN pp RPAREN
   4-Hydroxybenzoate [periplasm] + H+ [periplasm] → 4-Hydroxybenzoate [cytosol] + H+ [cytosol]
   Genes: k141_26_142
   MetaNetX MNXR105109

152. Uric acid transporter
   H+ [periplasm] + Urate [periplasm] → H+ [cytosol] + Urate [cytosol]
   Genes: k141_43_77

153. Uracil transport in via proton symport (periplasm)
   H+ [periplasm] + Uracil [periplasm] → H+ [cytosol] + Uracil [cytosol]
   Genes: k141_43_5 or k141_43_77
   Rhea 29239, 29240; MetaNetX MNXR105148

154. Urea transport via facilitate diffusion (periplasm)
   Urea [periplasm] ⇌ Urea [cytosol]
   Genes: k141_41_32
   Rhea 32799, 32800; MetaNetX MNXR105156

155. L-valine transport via ABC system (periplasm)
   ATP [cytosol] + H2O [cytosol] + L-Valine [periplasm] → ADP [cytosol] + H+ [cytosol] + Phosphate [cytosol] + L-Valine [cytosol]
   Genes: (k141_23_43 and k141_23_45 and k141_31_26) or (k141_31_81 and k141_31_82 and k141_31_83 and k141_31_84)
   Rhea 29803, 29804; MetaNetX MNXR105187

156. Xanthine transport in via proton symport (periplasm)
   H+ [periplasm] + Xanthine [periplasm] → H+ [cytosol] + Xanthine [cytosol]
   Genes: k141_43_5 or k141_43_77
   Rhea 29663, 29664; MetaNetX MNXR105227

157. Xanthine reversible transport (periplasm)
   Xanthine [periplasm] ⇌ Xanthine [cytosol]
   MetaNetX MNXR105226

158. D-xylose transport via ABC system (periplasm)
   ATP [cytosol] + H2O [cytosol] + D-Xylose [periplasm] → ADP [cytosol] + H+ [cytosol] + Phosphate [cytosol] + D-Xylose [cytosol]
   Genes: k141_39_237
   Rhea 29899, 29900; MetaNetX MNXR105268

159. D-xylose transport in via proton symport (periplasm)
   H+ [periplasm] + D-Xylose [periplasm] → H+ [cytosol] + D-Xylose [cytosol]
   Genes: k141_26_33 or k141_38_17 or k141_45_4
   Rhea 28959, 28960; MetaNetX MNXR105271

160. Autoinducer-2 ABC transporter
   ATP [cytosol] + H2O [cytosol] + (2R,4S)-2-methyl-2,3,3,4-tetrahydroxytetrahydrofuran [periplasm] → ADP [cytosol] + H+ [cytosol] + (2R,4S)-2-methyl-2,3,3,4-tetrahydroxytetrahydrofuran [cytosol] + Phosphate [cytosol]
   Genes: k141_0_81

161. Quorum signal AI-2 exporter
   (2R,4S)-2-methyl-2,3,3,4-tetrahydroxytetrahydrofuran [cytosol] → (2R,4S)-2-methyl-2,3,3,4-tetrahydroxytetrahydrofuran [periplasm]

162. L-arabinose transport via ABC system (periplasm), EC 3.6.3.17
   L-Arabinose [periplasm] + ATP [cytosol] + H2O [cytosol] → ADP [cytosol] + L-Arabinose [cytosol] + H+ [cytosol] + Phosphate [cytosol]
   Genes: k141_43_127
   MetaNetX MNXR95935

163. L-arabinose transport via proton antiport (periplasm)
   L-Arabinose [cytosol] + H+ [periplasm] → L-Arabinose [periplasm] + H+ [cytosol]
   Genes: k141_23_38 or k141_26_83
   MetaNetX MNXR95937

164. L-arabinose transport via proton symport (periplasm)
   L-Arabinose [periplasm] + H+ [periplasm] → L-Arabinose [cytosol] + H+ [cytosol]
   Genes: k141_38_17
   MetaNetX MNXR95936

165. Cadmium (Cd+2) transport out via proton antiport (periplasm)
   Cadmium [cytosol] + H+ [periplasm] + Potassium [periplasm] → Cadmium [periplasm] + H+ [cytosol] + Potassium [cytosol]
   Genes: k141_26_97
   MetaNetX MNXR96498

166. Ammonium transport out via K+ antiport (periplasm)
   Potassium [cytosol] + Ammonium [periplasm] → Potassium [periplasm] + Ammonium [cytosol]
   Genes: k141_0_151
   MetaNetX MNXR101952

167. Cobalt transport out via proton antiporter (periplasm)
   Co2+ [cytosol] + H+ [periplasm] + Potassium [periplasm] → Co2+ [periplasm] + H+ [cytosol] + Potassium [cytosol]
   Genes: k141_26_97
   MetaNetX MNXR96822

168. Nickel transport out via antiport (periplasm)
   H+ [periplasm] + Potassium [periplasm] + Nickel [cytosol] → H+ [cytosol] + Potassium [cytosol] + Nickel [periplasm]
   Genes: k141_26_97
   MetaNetX MNXR101957

169. Zinc transport out via antiport (periplasm)
   H+ [periplasm] + Potassium [periplasm] + Zinc [cytosol] → H+ [cytosol] + Potassium [cytosol] + Zinc [periplasm]
   Genes: k141_26_97
   MetaNetX MNXR105279

170. Choline transport via ABC system (periplasm)
   ATP [cytosol] + Choline [periplasm] + H2O [cytosol] → ADP [cytosol] + Choline [cytosol] + H+ [cytosol] + Phosphate [cytosol]
   Genes: k141_43_142
   Rhea 38715, 38716; MetaNetX MNXR96691

171. Choline transport via proton antiport (periplasm)
   Choline [cytosol] + H+ [periplasm] → Choline [periplasm] + H+ [cytosol]

172. D-carnitine transport via ABC system (periplasm)
   ATP [cytosol] + D-Carnitine [periplasm] + H2O [cytosol] → ADP [cytosol] + D-Carnitine [cytosol] + H+ [cytosol] + Phosphate [cytosol]
   Genes: k141_38_36
   MetaNetX MNXR96902

173. L-carnitine/D-carnitine antiporter (periplasm)
   D-Carnitine [cytosol] + L-Carnitine [periplasm] → D-Carnitine [periplasm] + L-Carnitine [cytosol]
   MetaNetX MNXR96909

174. Chromate transport via ABC system (periplasm)
   ATP [cytosol] + Chromate [periplasm] + H2O [cytosol] → ADP [cytosol] + Chromate [cytosol] + H+ [cytosol] + Phosphate [cytosol]
   Genes: k141_31_339 or (k141_0_100 and k141_26_90 and k141_38_50)
   MetaNetX MNXR96912

175. Chromate transport out via proton antiport (cytoplasm to periplasm)
   Chromate [cytosol] + H+ [periplasm] → Chromate [periplasm] + H+ [cytosol]
   MetaNetX MNXR96913

176. L-cysteine export via ABC system (cytoplasm to periplasm), EC 3.6.3.21
   ATP [cytosol] + L-Cysteine [cytosol] + H2O [cytosol] → ADP [cytosol] + L-Cysteine [periplasm] + H+ [cytosol] + Phosphate [cytosol]
   Genes: k141_0_128 or k141_41_90 or (k141_37_1 and k141_41_90)
   Rhea 29783, 29784; MetaNetX MNXR97026

177. L-cysteine uptake via ABC system (periplasm), EC 3.6.3.21
   ATP [cytosol] + L-Cysteine [periplasm] + H2O [cytosol] → ADP [cytosol] + L-Cysteine [cytosol] + H+ [cytosol] + Phosphate [cytosol]
   Genes: (k141_23_47 and k141_31_25) or (k141_23_47 and k141_31_24 and k141_31_25)
   Rhea 29783, 29784; MetaNetX MNXR97025

178. D-arabinose transport via proton symport (periplasm)
   D Arabinose [periplasm] + H+ [periplasm] → D Arabinose [cytosol] + H+ [cytosol]
   Genes: k141_38_17
   MetaNetX MNXR97148

179. D-arabinose transport via proton antiport (periplasm)
   D Arabinose [cytosol] + H+ [periplasm] → D Arabinose [periplasm] + H+ [cytosol]
   MetaNetX MNXR97149

180. Glycine betaine transport via ABC system (periplasm)
   ATP [cytosol] + Glycine betaine [periplasm] + H2O [cytosol] → ADP [cytosol] + Glycine betaine [cytosol] + H+ [cytosol] + Phosphate [cytosol]
   Genes: k141_43_142
   Rhea 32783, 32784; MetaNetX MNXR100314

181. Glycine betaine transport via proton antiport (periplasm)
   Glycine betaine [cytosol] + H+ [periplasm] → Glycine betaine [periplasm] + H+ [cytosol]

182. Glycine transport in via proton symport (periplasm)
   Glycine [periplasm] + H+ [periplasm] → Glycine [cytosol] + H+ [cytosol]
   Genes: k141_0_122
   Rhea 28899, 28900; MetaNetX MNXR100368

183. Glycine transport via facillitated diffusion
   Glycine [cytosol] ⇌ Glycine [periplasm]
   Genes: k141_41_32

184. Glutathione export via ABC system (cytoplasm to periplasm)
   ATP [cytosol] + Reduced glutathione [cytosol] + H2O [cytosol] → ADP [cytosol] + Reduced glutathione [periplasm] + H+ [cytosol] + Phosphate [cytosol]
   Genes: k141_0_128 or k141_38_14 or k141_41_90 or (k141_37_1 and k141_41_90)
   Rhea 29787, 29788; MetaNetX MNXR100447

185. Reduced glutathione via ABC system (periplasm)
   ATP [cytosol] + Reduced glutathione [periplasm] + H2O [cytosol] → ADP [cytosol] + Reduced glutathione [cytosol] + H+ [cytosol] + Phosphate [cytosol]
   Genes: (k141_26_121 and k141_26_152 and k141_26_153) or (k141_26_121 and k141_26_151 and k141_26_152 and k141_26_153) or (k141_26_121 and k141_26_152 and k141_26_153 and k141_41_57)
   Rhea 29787, 29788; MetaNetX MNXR100448

186. Lactose transport via proton aniport (periplasm)
   H+ [periplasm] + Lactose [cytosol] → H+ [cytosol] + Lactose [periplasm]
   Genes: k141_23_38 or k141_26_83
   Rhea 28863, 28864; MetaNetX MNXR101026

187. Lactose transport via proton symport (periplasm)
   H+ [periplasm] + Lactose [periplasm] → H+ [cytosol] + Lactose [cytosol]
   Genes: k141_26_42
   Rhea 28867, 28868; MetaNetX MNXR101025

188. Melibiose transport in via symport (periplasm)
   H+ [periplasm] + Melibiose [periplasm] → H+ [cytosol] + Melibiose [cytosol]
   Genes: k141_45_4
   MetaNetX MNXR138587

189. Melibiose transport in via antiport (periplasm)
   H+ [periplasm] + Melibiose [cytosol] → H+ [cytosol] + Melibiose [periplasm]
   Genes: k141_23_38 or k141_26_83
   MetaNetX MNXR138588

190. Manganese transport in via permease (no H+)
   Manganese [cytosol] → Manganese [periplasm]
   Genes: k141_41_61

191. Manganese (Mn+2) transport in via proton symport (periplasm)
   H+ [periplasm] + Manganese [periplasm] → H+ [cytosol] + Manganese [cytosol]
   Genes: k141_39_181 or k141_41_98
   Rhea 29007, 29008; MetaNetX MNXR101681

192. Protoheme transport via ABC system  periplasm to cytosol
   ATP [cytosol] + H2O [cytosol] + Protoheme [periplasm] → ADP [cytosol] + H+ [cytosol] + Protoheme [cytosol] + Phosphate [cytosol]
   Genes: k141_43_127

193. Protoheme transport via ABC system (periplasm), EC 3.6.3.41
   ATP [cytosol] + H2O [cytosol] + Protoheme [cytosol] → ADP [cytosol] + H+ [cytosol] + Protoheme [periplasm] + Phosphate [cytosol]
   Rhea 19261, 19262; MetaNetX MNXR102624

194. L-phenylalanine reversible transport via proton symport (periplasm)
   H+ [periplasm] + L-Phenylalanine [periplasm] → H+ [cytosol] + L-Phenylalanine [cytosol]
   Genes: k141_0_109 or k141_0_70
   Rhea 28923, 28924; MetaNetX MNXR102635

195. L-phenylalanine transport out (periplasm)
   L-Phenylalanine [cytosol] → L-Phenylalanine [periplasm]
   Genes: k141_0_70

196. Spermidine transport via ABC system (periplasm), EC 3.6.3.31
   ATP [cytosol] + H2O [cytosol] + Spermidine [periplasm] → ADP [cytosol] + H+ [cytosol] + Phosphate [cytosol] + Spermidine [cytosol]
   Genes: k141_31_339 or k141_40_24 or (k141_20_5 and k141_31_339)
   Rhea 29999, 30000; MetaNetX MNXR104494

197. Spermidine transport out via proton antiport (periplasm)
   H+ [periplasm] + Spermidine [cytosol] → H+ [cytosol] + Spermidine [periplasm]
   Rhea 28735, 28736; MetaNetX MNXR104497

198. L-tryptophan reversible transport via proton symport (periplasm)
   H+ [periplasm] + L-Tryptophan [periplasm] → H+ [cytosol] + L-Tryptophan [cytosol]
   Genes: k141_0_109 or k141_0_70
   Rhea 28879, 28880; MetaNetX MNXR104950

199. L-tryptophan transport out (periplasm)
   L-Tryptophan [cytosol] → L-Tryptophan [periplasm]
   Genes: k141_0_70

200. L-tyrosine reversible transport via proton symport (periplasm)
   H+ [periplasm] + L-Tyrosine [periplasm] → H+ [cytosol] + L-Tyrosine [cytosol]
   Genes: k141_0_109 or k141_0_70
   Rhea 28875, 28876; MetaNetX MNXR105003

201. L-tyrosine transport out (periplasm)
   L-Tyrosine [cytosol] → L-Tyrosine [periplasm]
   Genes: k141_0_70